# Phospholipid Biosynthesis CL(15:0/15:1(9Z)/18:1(11Z)/20:1(11Z)) (PW760940)

Organism: Escherichia coli
Category: Metabolic

## Description
Phospholipids are membrane components in E. coli. The major phospholipids of E. coli are phosphatidylethanolamine, phosphatidylglycerol and cardiolipin. All phospholipids contain sn-glycerol-3-phosphate esterified with fatty acids at the sn-1 and sn-2 positions. The reaction starts from a glycerone phosphate (dihydroxyacetone phosphate) produced in glycolysis. The glycerone phosphate is transformed to a sn-glycerol 3-phosphate (glycerol 3 phosphate) by NADPH driven glycerol-3-phosphate dehydrogenase. Sn-glycerol 3-phosphate is transformed to a 1-acyl-sn-glycerol 3-phosphate(1-oleyl-2-lyso-phosphatidate , 1-palmitoylglycerol 3-phosphate , 1-stearoyl-sn-glycerol 3-phosphate). This can be achieve by a sn-glycerol-3-phosphate 1-0-acyltransferase that interacts either with a long-chain acyl-CoA or with an acyl-[acp]. The 1-acyl-sn-glycerol 3-phosphate is transformed into a 1,2-diacyl-sn-glycerol 3-phosphate through a 1-acylglycerol-3-phosphate O-acyltransferase. This compound is then converted into a CPD-diacylglycerol through a CTP (phosphatidate cytididyltransferase. CPD-diacylglycerol can be transformed either to a L-1-phosphatidylserine or a L-1-phosphatidylglycerol-phosphate through a phosphatidylserine synthase or a phosphatidylglycerophosphate synthase respectively. The L-1-phosphatidylserine transforms into L-1-phosphatidylethanolamine through a phosphatidylserine decarboxylase, o the other hand L-1-phosphatidylglycerol-phosphate gets transformed into a L-1-phosphatidyl-glycerol through a phosphatidylglycerophosphatase. These 2 products combines produce a cardiolipin and a ethanolamine. The L-1 phosphatidyl-glycerol can also interact with cardiolipin synthase resulting in a glycerol and a cardiolipin.

## References
PMID 26443744